Pathway: Cyanoamino acid metabolism - Asticcacaulis sp. MM231
KEGG pathway astm00460
Organism: Asticcacaulis sp. MM231 (Prokaryotes > Bacteria > Alphaproteobacteria > Asticcacaulis)
Projected from a reference pathway through KEGG orthologs, so not all of it need apply to this organism.
Only part of this genome's gene assignments is listed here.
Class: Metabolism > Metabolism of other amino acids

Reactions:
- L-Asparagine => L-Aspartate. L-Asparagine + H2O <=> L-Aspartate + Ammonia (R00485, EC 3.5.1.1). Catalysed by L-asparaginase / beta-aspartyl-peptidase: MMA231_02635.
- 3-Cyano-L-alanine => gamma-Glutamyl-beta-cyanoalanine. 3-Cyano-L-alanine + L-Glutamate <=> gamma-Glutamyl-beta-cyanoalanine + H2O (R03970, EC 2.3.2.2). Catalysed by gamma-glutamyltranspeptidase / glutathione hydrolase: ggt (MMA231_01165).
- 3-Aminopropiononitrile => gamma-Glutamyl-beta-aminopropiononitrile. 3-Aminopropiononitrile + L-Glutamate <=> gamma-Glutamyl-beta-aminopropiononitrile + H2O (R03971, EC 2.3.2.2). Catalysed by gamma-glutamyltranspeptidase / glutathione hydrolase: ggt.
- Dhurrin => (S)-4-Hydroxymandelonitrile. Dhurrin + H2O <=> (S)-4-Hydroxymandelonitrile + beta-D-Glucose (R10035, EC 3.2.1.21). Catalysed by beta-glucosidase: MMA231_01376, xyl3A_4 (MMA231_04236).
- Glycine <=> L-Serine. 5,10-Methylenetetrahydrofolate + Glycine + H2O <=> Tetrahydrofolate + L-Serine (R00945, EC 2.1.2.1). Catalysed by glycine hydroxymethyltransferase: glyA2 (MMA231_02030).
- Prunasin => Mandelonitrile. Prunasin + H2O <=> Mandelonitrile + D-Glucose (R02558, EC 3.2.1.21). Catalysed by beta-glucosidase: MMA231_01376, xyl3A_4.
- Amygdalin => Prunasin. Prunasin + D-Glucose <=> Amygdalin + H2O (R02985, EC 3.2.1.21). Catalysed by beta-glucosidase: MMA231_01376, xyl3A_4.
- Lotaustralin => (2R)-2-Hydroxy-2-methylbutanenitrile. Lotaustralin + H2O <=> (2R)-2-Hydroxy-2-methylbutanenitrile + beta-D-Glucose (R10039, EC 3.2.1.21). Catalysed by beta-glucosidase: MMA231_01376, xyl3A_4.
- Linamarin => Acetone cyanohydrin. Linamarin + H2O <=> Acetone cyanohydrin + beta-D-Glucose (R10040, EC 3.2.1.21). Catalysed by beta-glucosidase: MMA231_01376, xyl3A_4.
